# Selenocompound metabolism - Cellulomonas sp. PSBB021
KEGG pathway cez00450
Organism: Cellulomonas sp. PSBB021 (Prokaryotes > Bacteria > Actinomycetota > Cellulomonas)
Derived from the reference map by orthology, which does not show that the pathway is active here.
Class: Metabolism > Metabolism of other amino acids

[Reactions]
L-Selenocysteine => L-Alanine + Hydrogen selenide. L-Selenocysteine + Reduced acceptor <=> Hydrogen selenide + L-Alanine + Acceptor (R03599, EC 4.4.1.16). Catalysed by cysteine desulfurase / selenocysteine lyase: CBP52_03755.
Selenate => Adenylyl selenate. ATP + Selenate <=> Diphosphate + Adenylyl selenate (R04929, EC 2.7.7.4). Catalysed by sulfate adenylyltransferase subunit 1: CBP52_05645, CBP52_08040; sulfate adenylyltransferase subunit 2: CBP52_08045, CBP52_05640; sulfate adenylyltransferase: CBP52_08070.
L-Selenocysteine => L-Selenocystathionine. O-Phosphorylhomoserine + L-Selenocysteine <=> L-Selenocystathionine + Orthophosphate (R04944, EC 2.5.1.48). Catalysed by cystathionine gamma-synthase: CBP52_07715.
Selenohomocysteine => L-Selenomethionine. Selenohomocysteine + 5-Methyltetrahydropteroyltri-L-glutamate <=> L-Selenomethionine + Tetrahydropteroyltri-L-glutamate (R09365, EC 2.1.1.14). Catalysed by 5-methyltetrahydropteroyltriglutamate--homocysteine methyltransferase: CBP52_14685.
L-Selenomethionine => Selenomethionyl-tRNA(Met). ATP + L-Selenomethionine + tRNA(Met) <=> AMP + Diphosphate + Selenomethionyl-tRNA(Met) (R04773, EC 6.1.1.10). Catalysed by methionyl-tRNA synthetase: CBP52_17015, CBP52_14245.
L-Selenocysteine => L-Selenocystathionine. O-Succinyl-L-homoserine + L-Selenocysteine <=> L-Selenocystathionine + Succinate (R04946, EC 2.5.1.48). Catalysed by cystathionine gamma-synthase: CBP52_07715.
Selenite => Hydrogen selenide. Hydrogen selenide + 3 NADP+ + 3 H2O <=> Selenite + 3 NADPH + 5 H+ (R03596, EC 1.8.1.9). Catalysed by thioredoxin reductase (NADPH): CBP52_13865, CBP52_14000.
Methylselenic acid => Methaneselenol. 2 NADPH + 2 H+ + Methylselenic acid <=> 2 NADP+ + 2 H2O + Methaneselenol (R09372, EC 1.8.1.9). Catalysed by thioredoxin reductase (NADPH): CBP52_13865, CBP52_14000.
